Streptococcus_41 (cgj-tang/MAMBO_MCMC_run): Pyrimidine metabolism
Organism: an organism or community that the file does not name
59 reactions and 41 genes.
The model file names no subsystems; reactions are grouped by the subsystem or pathway that their identifiers have in BiGG, VMH, KEGG or MetaCyc, so a group may be only a fragment of its pathway.

1. ATP:nucleoside-diphosphate phosphatransferase (rxn00117_c0), EC 2.7.4.6
   ATP + UDP ⇌ ADP + UTP  (cytosol_0)
   Genes: kb|g.882.peg.1952

2. UTP:ammonia ligase(ADP-forming) (rxn00410_c0), EC 6.3.4.2
   ATP + NH3 + UTP ⇌ ADP + Phosphate + CTP + 2 H+  (cytosol_0)
   Genes: kb|g.882.peg.97

3. ATP:nucleoside-diphosphate phosphatransferase (rxn00409_c0), EC 2.7.4.6
   ATP + CDP ⇌ ADP + CTP  (cytosol_0)
   Genes: kb|g.882.peg.1952

4. Ribonucleotide reductase: CTP (rxn05235_c0), EC 1.17.4.2
   CTP + trdrd → H2O + dCTP + trdox  (cytosol_0)
   Genes: kb|g.882.peg.1305

5. dCTP:uridine 5'-phosphotransferase (rxn01674_c0), EC 2.7.1.48
   Uridine + dCTP ⇌ UMP + dCDP  (cytosol_0)
   Genes: kb|g.882.peg.736

6. dGTP:uridine 5'-phosphotransferase (rxn01370_c0), EC 2.7.1.48
   dGTP + Uridine ⇌ UMP + dGDP  (cytosol_0)
   Genes: kb|g.882.peg.736

7. dTTP:uridine 5'-phosphotransferase (rxn01516_c0), EC 2.7.1.48
   Uridine + TTP ⇌ UMP + dTDP  (cytosol_0)
   Genes: kb|g.882.peg.736

8. Uridine 5'-monophosphate phosphohydrolase (rxn00708_c0), EC 3.1.3.5
   H2O + UMP → Phosphate + H+ + Uridine  (cytosol_0)
   Genes: (kb|g.882.peg.2003) or (kb|g.882.peg.2015)

9. ITP:uridine 5'-phosphotransferase (rxn00715_c0), EC 2.7.1.48
   ITP + Uridine ⇌ IDP + UMP  (cytosol_0)
   Genes: kb|g.882.peg.736

10. ITP:cytidine 5'-phosphotransferase (rxn00707_c0), EC 2.7.1.48
   ITP + Cytidine ⇌ CMP + IDP  (cytosol_0)
   Genes: kb|g.882.peg.859

11. UTP:uridine 5'-phosphotransferase (rxn00712_c0), EC 2.7.1.48
   UTP + Uridine ⇌ UDP + UMP  (cytosol_0)
   Genes: kb|g.882.peg.736

12. dUTP:uridine 5'-phosphotransferase (rxn01679_c0), EC 2.7.1.48
   Uridine + dUTP ⇌ UMP + dUDP  (cytosol_0)
   Genes: kb|g.882.peg.736

13. dATP:uridine 5'-phosphotransferase (rxn01129_c0), EC 2.7.1.48
   dATP + Uridine ⇌ UMP + dADP  (cytosol_0)
   Genes: kb|g.882.peg.736

14. ATP:nucleoside-phosphate phosphotransferase (rxn00119_c0), EC 2.7.4.14, 2.7.4.22, 2.7.4.4
   ATP + UMP ⇌ ADP + UDP  (cytosol_0)
   Genes: kb|g.882.peg.1949

15. ATP:uridine 5'-phosphotransferase (rxn00709_c0), EC 2.7.1.48
   ATP + Uridine ⇌ ADP + UMP  (cytosol_0)
   Genes: kb|g.882.peg.736

16. GTP:uridine 5'-phosphotransferase (rxn00713_c0), EC 2.7.1.48
   GTP + Uridine ⇌ GDP + UMP  (cytosol_0)
   Genes: kb|g.882.peg.736

17. dATP:cytidine 5'-phosphotransferase (rxn01128_c0), EC 2.7.1.48
   dATP + Cytidine ⇌ CMP + dADP  (cytosol_0)
   Genes: kb|g.882.peg.736

18. dUTP:cytidine 5'-phosphotransferase (rxn01706_c0), EC 2.7.1.48
   dUTP + Cytidine ⇌ CMP + dUDP  (cytosol_0)
   Genes: kb|g.882.peg.736

19. ATP:nucleoside-diphosphate phosphatransferase (rxn01678_c0), EC 2.7.4.6
   ATP + dUDP ⇌ ADP + dUTP  (cytosol_0)
   Genes: kb|g.882.peg.1952

20. dUTP nucleotidohydrolase (rxn01519_c0), EC 3.6.1.19, 3.6.1.23
   H2O + dUTP → PPi + dUMP  (cytosol_0)
   Genes: kb|g.882.peg.124

21. ATP:deoxyuridine 5'-phosphotransferase (rxn01518_c0), EC 2.7.1.21
   ATP + Deoxyuridine ⇌ ADP + dUMP  (cytosol_0)
   Genes: kb|g.882.peg.1464

22. 5,10-Methylenetetrahydrofolate:dUMP C-methyltransferase (rxn01520_c0), EC 2.1.1.45
   5-10-Methylenetetrahydrofolate + dUMP → dTMP + Dihydrofolate  (cytosol_0)
   Genes: kb|g.882.peg.1643

23. ATP:thymidine 5'-phosphotransferase (rxn01143_c0), EC 2.7.1.21
   ATP + Thymidine ⇌ ADP + dTMP  (cytosol_0)
   Genes: kb|g.882.peg.1464

24. ATP:dTMP phosphotransferase (rxn01513_c0), EC 2.7.4.12, 2.7.4.13, 2.7.4.9
   ATP + dTMP ⇌ ADP + dTDP  (cytosol_0)
   Genes: kb|g.882.peg.1108

25. dTTP:cytidine 5'-phosphotransferase (rxn01515_c0), EC 2.7.1.48
   TTP + Cytidine ⇌ CMP + dTDP  (cytosol_0)
   Genes: kb|g.882.peg.736

26. ATP:nucleoside-diphosphate phosphatransferase (rxn01512_c0), EC 2.7.4.6
   ATP + dTDP ⇌ ADP + TTP  (cytosol_0)
   Genes: kb|g.882.peg.1952

27. Thymidylate 5'-phosphohydrolase (rxn01145_c0), EC 3.1.3.35, 3.1.3.5
   H2O + dTMP → Phosphate + H+ + Thymidine  (cytosol_0)
   Genes: (kb|g.882.peg.2003) or (kb|g.882.peg.2015)

28. 5'-nucleotidase (dUMP) (rxn01521_c0), EC 3.1.3.5
   H2O + dUMP → Phosphate + H+ + Deoxyuridine  (cytosol_0)
   Genes: (kb|g.882.peg.2003) or (kb|g.882.peg.2015)

29. deoxyuridine:orthophosphate 2-deoxy-D-ribosyltransferase (rxn01799_c0), EC 2.4.2.1, 2.4.2.23, 2.4.2.3
   Phosphate + H+ + Deoxyuridine ⇌ Uracil + deoxyribose-1-phosphate  (cytosol_0)
   Genes: ((kb|g.882.peg.1866) or (kb|g.882.peg.1020)) or ((kb|g.882.peg.694) or (kb|g.882.peg.445))

30. UMP:pyrophosphate phosphoribosyltransferase (rxn00711_c0), EC 2.4.2.9
   Uracil + PRPP → PPi + UMP  (cytosol_0)
   Genes: (kb|g.882.peg.1333) and (kb|g.882.peg.1333)

31. Uracil hydro-lyase (adding D-ribose 5-phosphate) (rxn00776_c0), EC 3.2.-.-, 4.2.1.70
   Uracil + ribose-5-phosphate → H2O + Pseudouridine 5'-phosphate  (cytosol_0)
   Genes: ((kb|g.882.peg.82) and (kb|g.882.peg.599)) or unknown genes and ((kb|g.882.peg.291) or (kb|g.882.peg.1740)) and (kb|g.882.peg.1743) and unknown gene and (kb|g.882.peg.1015))

32. Uridine:orthophosphate ribosyltransferase (rxn01366_c0), EC 2.4.2.2, 2.4.2.3
   Phosphate + H+ + Uridine ⇌ Uracil + Ribose 1-phosphate  (cytosol_0)
   Genes: ((kb|g.882.peg.2000) or (kb|g.882.peg.1120)) or ((kb|g.882.peg.1866) or (kb|g.882.peg.1020))

33. Cytidine:orthophosphate alpha-D-ribosyltransferase (rxn01648_c0), EC 2.4.2.2
   Phosphate + H+ + Cytidine ⇌ Cytosine + Ribose 1-phosphate  (cytosol_0)
   Genes: (kb|g.882.peg.1866) or (kb|g.882.peg.1020)

34. ATP:dTMP phosphotransferase (rxn01517_c0), EC 2.7.4.4, 2.7.4.9
   ATP + dUMP ⇌ ADP + dUDP  (cytosol_0)
   Genes: kb|g.882.peg.1949

35. dGTP:cytidine 5'-phosphotransferase (rxn01510_c0), EC 2.7.1.48
   dGTP + Cytidine ⇌ CMP + dGDP  (cytosol_0)
   Genes: kb|g.882.peg.736

36. ATP:nucleoside-diphosphate phosphatransferase (rxn01673_c0), EC 2.7.4.6
   ATP + dCDP ⇌ ADP + dCTP  (cytosol_0)
   Genes: kb|g.882.peg.1952

37. dCTP:cytidine 5'-phosphotransferase (rxn01705_c0), EC 2.7.1.48
   dCTP + Cytidine ⇌ CMP + dCDP  (cytosol_0)
   Genes: kb|g.882.peg.736

38. ATP:CMP phosphotransferase (rxn01219_c0), EC 2.7.4.14, 2.7.4.25
   ATP + dCMP ⇌ ADP + dCDP  (cytosol_0)
   Genes: kb|g.882.peg.859

39. TRDR (rxn05289_c0), EC 1.6.4.5, 1.8.1.9
   NADPH + H+ + trdox ⇌ NADP + trdrd  (cytosol_0)
   Genes: (kb|g.882.peg.665) or (kb|g.882.peg.216)

40. Ribonucleotide reductase: UTP (rxn05236_c0), EC 1.17.4.2
   UTP + trdrd → H2O + dUTP + trdox  (cytosol_0)
   Genes: kb|g.882.peg.1305

41. 2'-Deoxycytidine diphosphate:oxidized-thioredoxin 2'-oxidoreductase (rxn06076_c0), EC 1.17.4.1
   CDP + trdrd → H2O + dCDP + trdox  (cytosol_0)
   Genes: (kb|g.882.peg.762) and (kb|g.882.peg.320) and (kb|g.882.peg.308)

42. 2'-Deoxyuridine 5'-diphosphate:oxidized-thioredoxin (rxn06075_c0), EC 1.17.4.1
   UDP + trdrd → H2O + dUDP + trdox  (cytosol_0)
   Genes: (kb|g.882.peg.762) and (kb|g.882.peg.320) and (kb|g.882.peg.308)

43. UTP:cytidine 5'-phosphotransferase (rxn00368_c0), EC 2.7.1.48
   UTP + Cytidine ⇌ UDP + CMP  (cytosol_0)
   Genes: kb|g.882.peg.736

44. UTP:ammonia ligase(ADP-forming) (rxn00412_c0), EC 6.3.4.2
   H2O + ATP + L-Glutamine + UTP → ADP + Phosphate + L-Glutamate + CTP + 2 H+  (cytosol_0)
   Genes: kb|g.882.peg.97

45. (S)-Dihydroorotate:oxygen oxidoreductase (rxn01360_c0), EC 1.3.3.1, 1.3.98.1
   O2 + S-Dihydroorotate → H2O2 + Orotate  (cytosol_0)
   Genes: (kb|g.882.peg.2012) and ((kb|g.882.peg.2024) or (kb|g.882.peg.489))

46. Orotidine-5'-phosphate:pyrophosphate phosphoribosyltransferase (rxn01362_c0), EC 2.4.2.10
   PRPP + Orotate → PPi + Orotidylic acid  (cytosol_0)
   Genes: kb|g.882.peg.2005

47. Orotidine-5'-phosphate carboxy-lyase (rxn00710_c0), EC 4.1.1.23
   H+ + Orotidylic acid → CO2 + UMP  (cytosol_0)
   Genes: kb|g.882.peg.2054

48. Cytidine-5'-monophosphate phosphohydrolase (rxn00363_c0), EC 3.1.3.5, 3.1.3.91
   H2O + CMP → Phosphate + H+ + Cytidine  (cytosol_0)
   Genes: (kb|g.882.peg.2003) or (kb|g.882.peg.2015)

49. GTP:cytidine 5'-phosphotransferase (rxn00369_c0), EC 2.7.1.-, 2.7.1.48
   GTP + Cytidine ⇌ GDP + CMP  (cytosol_0)
   Genes: kb|g.882.peg.736

50. Cytidine aminohydrolase (rxn01368_c0), EC 3.5.4.5
   H2O + H+ + Cytidine → NH3 + Uridine  (cytosol_0)
   Genes: kb|g.882.peg.1584

51. ATP:cytidine 5'-phosphotransferase (rxn00365_c0), EC 2.7.1.-, 2.7.1.213, 2.7.1.48
   ATP + Cytidine ⇌ ADP + CMP  (cytosol_0)
   Genes: kb|g.882.peg.736

52. ATP:CMP phosphotransferase (rxn00364_c0), EC 2.7.4.14, 2.7.4.25
   ATP + CMP ⇌ ADP + CDP  (cytosol_0)
   Genes: kb|g.882.peg.859

53. 2'-Deoxycytidine 5'-monophosphate phosphohydrolase (rxn01218_c0), EC 3.1.3.-, 3.1.3.5
   H2O + dCMP → Phosphate + H+ + Deoxycytidine  (cytosol_0)
   Genes: (kb|g.882.peg.2003) or (kb|g.882.peg.2015)

54. Deoxycytidine aminohydrolase (rxn01800_c0), EC 3.5.4.14, 3.5.4.5
   H2O + H+ + Deoxycytidine → NH3 + Deoxyuridine  (cytosol_0)
   Genes: kb|g.882.peg.1584

55. (S)-Dihydroorotate amidohydrolase (rxn01465_c0), EC 3.5.2.3
   H2O + S-Dihydroorotate ⇌ H+ + N-Carbamoyl-L-aspartate  (cytosol_0)
   Genes: kb|g.882.peg.331

56. UDPglucose pyrophosphohydrolase (rxn00212_c0), EC 3.6.1.45, 3.6.1.8, 3.6.1.9
   H2O + UDP-glucose → Glucose-1-phosphate + UMP  (cytosol_0)
   Genes: kb|g.882.peg.2003

57. Carbon-dioxide:L-glutamine amido-ligase (ADP-forming, (rxn00414_c0), EC 6.3.5.5
   H2O + 2 ATP + L-Glutamine + H2CO3 → 2 ADP + Phosphate + L-Glutamate + H+ + Carbamoylphosphate  (cytosol_0)
   Genes: (kb|g.882.peg.1375) and (kb|g.882.peg.1042)

58. Carbamoyl-phosphate:L-aspartate carbamoyltransferase (rxn01018_c0), EC 2.1.3.2
   L-Aspartate + Carbamoylphosphate → Phosphate + 2 H+ + N-Carbamoyl-L-aspartate  (cytosol_0)
   Genes: kb|g.882.peg.1490

59. dCMP aminohydrolase (rxn01217_c0), EC 3.5.4.12
   H2O + H+ + dCMP → NH3 + dUMP  (cytosol_0)
   Genes: kb|g.882.peg.403